One subsystem of AGORA2 Escherichia coli 83972, a genome-scale metabolic model of Escherichia coli 83972, version 2.01: 9 reactions and 11 genes.

reaction | equation | compartment | EC | gene rule | PMID
Ferrochelatase, Cytosol | Fe2+ + Protoporphyrin => 2 H+ + Protoheme | cytosol | - | HMPREF0358_RS12075 | -
Heme O synthase | Farnesyl diphosphate + H2O + Protoheme => Heme O + Diphosphate | cytosol | 2.5.1.- | HMPREF0358_RS11840 | -
glutamate-1-semialdehyde aminotransferase | L-Glutamate 1-semialdehyde <=> 5-Amino-4-oxopentanoate | cytosol | 5.4.3.8 | HMPREF0358_RS18290 | -
Porphobilinogen Synthase | 2 5-Amino-4-oxopentanoate => 2 H2O + H+ + Porphobilinogen | cytosol | 4.2.1.24 | HMPREF0358_RS11575 | -
Hydroxymethylbilane Synthase | H2O + 4 Porphobilinogen => Hydroxymethylbilane + 4 Ammonium | cytosol | 2.5.1.61, 4.3.1.8 | HMPREF0358_RS00560 | -
Uroporphyrinogen-Iii Synthase | Hydroxymethylbilane => H2O + Uroporphyrinogen III | cytosol | 4.2.1.75 | (HMPREF0358_RS00555 or WP_000026030.1) or (WP_001275885.1 or HMPREF0358_RS11480) | -
Uroporphyrinogen Decarboxylase (Uroporphyrinogen Iii) | 4 H+ + Uroporphyrinogen III => 4 CO2 + Coproporphyrinogen III | cytosol | 4.1.1.37 | HMPREF0358_RS01250 | -
Coproporphyrinogen Oxidase (O2 Required) | Coproporphyrinogen III + 2 H+ + O2 => 2 CO2 + 2 H2O + Protoporphyrinogen IX | cytosol | 1.3.3.3 | HMPREF0358_RS03650 | -
uroporphyrinogen decarboxylase (uroporphyrinogen I) | UroporphyrinogenI + 4 H+ => 4 CO2 + Coproporphyrinogen I | cytosol | 4.1.1.37 | HMPREF0358_RS01250 | -

Genes: HMPREF0358_RS03650, HMPREF0358_RS12075, HMPREF0358_RS18290, HMPREF0358_RS11840, HMPREF0358_RS00560, HMPREF0358_RS11575, HMPREF0358_RS00555, WP_000026030.1, WP_001275885.1, HMPREF0358_RS11480, HMPREF0358_RS01250

Subsystem: Heme synthesis